EMBL GEMs Lachnospira multipara ATCC 19207: Purine and Pyrimidine Biosynthesis
Organism: Lachnospira multipara ATCC 19207
20 reactions and 21 genes.
The model file names no subsystems; reactions are grouped by the subsystem or pathway that their identifiers have in BiGG, VMH, KEGG or MetaCyc, so a group may be only a fragment of its pathway.

1. Adenylosuccinate synthase, EC 6.3.4.4
   L-Aspartate + GTP + IMP => N6-(1,2-Dicarboxyethyl)-AMP + GDP + 2 H+ + Phosphate  (cytosol)
   Genes: WP_027431862.1

2. Adenylsuccinate lyase, EC 4.3.2.2
   N6-(1,2-Dicarboxyethyl)-AMP <=> AMP + Fumarate  (cytosol)
   Genes: WP_027431871.1

3. Adenylosuccinate lyase, EC 4.3.2.2
   (S)-2-[5-Amino-1-(5-phospho-D-ribosyl)imidazole-4-carboxamido]succinate <=> 5-Amino-1-(5-Phospho-D-ribosyl)imidazole-4-carboxamide + Fumarate  (cytosol)
   Genes: WP_027431871.1

4. Phosphoribosylaminoimidazolecarboxamide formyltransferase, EC 2.1.2.3
   10-Formyltetrahydrofolate + 5-Amino-1-(5-Phospho-D-ribosyl)imidazole-4-carboxamide <=> 5-Formamido-1-(5-phospho-D-ribosyl)imidazole-4-carboxamide + 5,6,7,8-Tetrahydrofolate  (cytosol)
   Genes: WP_027431645.1

5. IMP cyclohydrolase, EC 3.5.4.10
   H2O + IMP <=> 5-Formamido-1-(5-phospho-D-ribosyl)imidazole-4-carboxamide  (cytosol)
   Genes: WP_027431645.1

6. Phosphoribosylglycinamide formyltransferase, EC 2.1.2.2
   10-Formyltetrahydrofolate + N1-(5-Phospho-D-ribosyl)glycinamide <=> N2-Formyl-N1-(5-phospho-D-ribosyl)glycinamide + H+ + 5,6,7,8-Tetrahydrofolate  (cytosol)
   Genes: WP_027430333.1

7. Phosphoribosylformylglycinamidine synthase, EC 6.3.5.3
   ATP + N2-Formyl-N1-(5-phospho-D-ribosyl)glycinamide + L-Glutamine + H2O => ADP + 2-(Formamido)-N1-(5-phospho-D-ribosyl)acetamidine + L-Glutamate + H+ + Phosphate  (cytosol)
   Genes: WP_027430365.1

8. Phosphoribosylaminoimidazole synthase, EC 6.3.3.1
   ATP + 2-(Formamido)-N1-(5-phospho-D-ribosyl)acetamidine => ADP + 5-amino-1-(5-phospho-D-ribosyl)imidazole + 2 H+ + Phosphate  (cytosol)
   Genes: WP_027430332.1

9. Aspartate carbamoyltransferase, EC 2.1.3.2
   L-Aspartate + Carbamoyl phosphate => N-Carbamoyl-L-aspartate + H+ + Phosphate  (cytosol)
   Genes: WP_027430402.1 and WP_027430403.1

10. Dihydroorotase, EC 3.5.2.3
   (S)-Dihydroorotate + H2O <=> N-Carbamoyl-L-aspartate + H+  (cytosol)
   Genes: WP_027430811.1 or WP_034246492.1

11. CTP synthase (glutamine), EC 6.3.4.2
   ATP + L-Glutamine + H2O + UTP => ADP + CTP + L-Glutamate + 2 H+ + Phosphate  (cytosol)
   Genes: WP_027431745.1

12. Dihydoorotic acid dehydrogenase  irreversible, EC 1.3.99.11
   (S)-Dihydroorotate + O2 => Hydrogen peroxide + Orotate  (cytosol)
   Genes: WP_027430316.1 and WP_027430317.1

13. Orotate phosphoribosyltransferase, EC 2.4.2.10
   Orotidine 5'-phosphate + Diphosphate <=> Orotate + 5-Phospho-alpha-D-ribose 1-diphosphate  (cytosol)
   Genes: WP_027430318.1

14. Glutamine phosphoribosyldiphosphate amidotransferase, EC 2.4.2.14
   L-Glutamine + H2O + 5-Phospho-alpha-D-ribose 1-diphosphate => L-Glutamate + Diphosphate + 5-Phospho-beta-D-ribosylamine  (cytosol)
   Genes: WP_027431873.1

15. Phosphoribosylglycinamide synthase, EC 6.3.4.13
   ATP + Glycine + 5-Phospho-beta-D-ribosylamine <=> ADP + N1-(5-Phospho-D-ribosyl)glycinamide + H+ + Phosphate  (cytosol)
   Genes: WP_027430334.1

16. IMP dehydrogenase, EC 1.1.1.205
   H2O + IMP + NAD+ => H+ + NADH + Xanthosine 5'-phosphate  (cytosol)
   Genes: WP_027431844.1

17. GMP synthase, EC 6.3.5.2
   ATP + L-Glutamine + H2O + Xanthosine 5'-phosphate => AMP + L-Glutamate + GMP + 2 H+ + Diphosphate  (cytosol)
   Genes: WP_027431910.1

18. Guanylate kinase  GMPdATP, EC 2.7.4.8
   DATP + GMP <=> DADP + GDP  (cytosol)
   Genes: WP_027430669.1

19. Orotidine-5'-phosphate decarboxylase, EC 4.1.1.23
   H+ + Orotidine 5'-phosphate => CO2 + UMP  (cytosol)
   Genes: WP_027430315.1

20. Phosphoribosylaminoimidazolesuccinocarboxamide synthase, EC 6.3.2.6
   5-amino-1-(5-phospho-D-ribosyl)imidazole-4-carboxylate + L-Aspartate + ATP => (S)-2-[5-Amino-1-(5-phospho-D-ribosyl)imidazole-4-carboxamido]succinate + ADP + H+ + Phosphate  (cytosol)
   Genes: WP_034246268.1

Genes: WP_027431871.1, WP_027431862.1, WP_027431645.1, WP_027430402.1, WP_027430403.1, WP_027431745.1, WP_027430316.1, WP_027430317.1, WP_027430811.1, WP_034246492.1, WP_027430333.1, WP_027430669.1, WP_027431873.1, WP_027431910.1, WP_027431844.1, WP_027430315.1, WP_027430318.1, WP_027430334.1, WP_027430332.1, WP_034246268.1, WP_027430365.1